Porphyrin and chlorophyll metabolism in Francisella tularensis subsp. tularensis (strain WY96-3418)
Subsystem of Path2Models BMID000000140585, a genome-scale metabolic model of Francisella tularensis subsp. tularensis (strain WY96-3418). It holds 12 reactions and 11 genes.
The model assigns no subsystems; reactions are grouped by the KEGG pathway of their KEGG reaction, so a group may be only a fragment of its pathway. Arrows are two-way because the pipeline did not curate directions.

1. protoheme IX farnesyltransferase (MNXR55622_i), EC 2.5.1.-
   H2O + heme b + Farnesyl diphosphate <-> diphosphate(3-) + ferroheme o  (intracellular)
   Genes: FTW_1801

2. L-glutamate:tRNA(Glu) ligase (AMP-forming) (MNXR48752_i), EC 6.1.1.17, 6.1.1.24
   ATP + L-glutamate + tRNA(Glu) <-> diphosphate(3-) + AMP + L-glutamyl-tRNA(Glu)  (intracellular)
   Genes: FTW_1778

3. L-glutamate-semialdehyde: NADP+ oxidoreductase(L-glutamyl-tRNA(Glu)-forming) (MNXR48203_i), EC 1.2.1.70
   H(+) + NADPH + L-glutamyl-tRNA(Glu) <-> (S)-4-amino-5-oxopentanoic acid zwitterion + NADP(+) + tRNA(Glu)  (intracellular)
   Genes: FTW_0258

4. (S)-4-Amino-5-oxopentanoate 4,5-aminomutase (MNXR2422_i), EC 5.4.3.8
   5-aminolevulinate <-> (S)-4-amino-5-oxopentanoic acid zwitterion  (intracellular)
   Genes: FTW_0820

5. protoheme ferro-lyase (protoporphyrin-forming) (MNXR55401_i), EC 4.99.1.1
   2 H(+) + heme b <-> Fe(2+) + Protoporphyrin  (intracellular)
   Genes: FTW_1172

6. Uroporphyrinogen-III carboxy-lyase (MNXR5288_i), EC 4.1.1.37
   4 H(+) + uroporphyrinogen III(8-) <-> 4 CO(2) + coproporphyrinogen III(4-)  (intracellular)
   Genes: FTW_0123

7. coproporphyrinogen-III:S-adenosyl-L-methionine oxidoreductase(decarboxylating) (MNXR1273_i), EC 1.3.99.22
   2 CO(2) + 2 5'-deoxyadenosine + protoporphyrinogen(2-) + 2 L-methionine zwitterion <-> 2 S-adenosyl-L-methionine + coproporphyrinogen III(4-)  (intracellular)
   Genes: FTW_0161 or FTW_0975

8. Coproporphyrinogen:oxygen oxidoreductase(decarboxylating) (MNXR1272_i), EC 1.3.3.3
   2 H(+) + dioxygen + coproporphyrinogen III(4-) <-> 2 CO(2) + 2 H2O + protoporphyrinogen(2-)  (intracellular)
   Genes: FTW_0975 or FTW_0161

9. Uroporphyrinogen I carboxy-lyase (MNXR5289_i), EC 4.1.1.37
   4 H(+) + uroporphyrinogen I <-> 4 CO(2) + coproporphyrinogen I  (intracellular)
   Genes: FTW_0123

10. Hydroxymethylbilane hydro-lyase(cyclizing) (MNXR5287_i), EC 4.2.1.75
   H2O + uroporphyrinogen III(8-) <-> preuroporphyrinogen(8-)  (intracellular)
   Genes: FTW_0480

11. porphobilinogen:(4-[2-carboxyethyl]-3-[carboxymethyl]pyrrol-2-yl)methyltransferase (hydrolysing) (MNXR2980_i), EC 2.5.1.61, 4.2.1.24, 4.3.1.8
   H2O + 4 porphobilinogen(1-) <-> 4 NH4(+) + preuroporphyrinogen(8-)  (intracellular)
   Genes: FTW_1818

12. 5-aminolevulinate hydro-lyase (adding 5-aminolevulinate and cyclizing; porphobilinogen-forming) (MNXR4380_i), EC 4.2.1.24
   H(+) + 2 H2O + porphobilinogen(1-) <-> 2 5-aminolevulinate  (intracellular)
   Genes: FTW_1608